One subsystem of SoFBA (taritkonuntakiet/dphil-fba-models), a genome-scale metabolic model of an organism or community that the file does not name: 4 reactions and 4 genes.

1. FUMHYDR-RXN:Fumarate hydratase, EC 4.2.1.2
   H2O + FUM ⇌ MAL  (mitochondrion)
   Genes: (SOLYC06G009820.2) or (SOLYC06G009830.2) or (SOLYC06G009840.2) or (SOLYC09G075450.2)

2. FUMHYDR-RXN:Fumarate hydratase, EC 4.2.1.2
   FUM + H2O ⇌ MAL  (cytosol)
   Genes: (SOLYC06G009820.2) or (SOLYC06G009830.2) or (SOLYC06G009840.2) or (SOLYC09G075450.2)

3. FUMHYDR-RXN:Fumarate hydratase, EC 4.2.1.2
   FUM + H2O ⇌ MAL  (mitochondrion)
   Genes: (SOLYC06G009820.2) or (SOLYC06G009830.2) or (SOLYC06G009840.2) or (SOLYC09G075450.2)

4. FUMHYDR-RXN:Fumarate hydratase, EC 4.2.1.2
   FUM + H2O ⇌ MAL  (cytosol)
   Genes: (SOLYC06G009820.2) or (SOLYC06G009830.2) or (SOLYC06G009840.2) or (SOLYC09G075450.2)

Genes: SOLYC06G009820.2, SOLYC06G009830.2, SOLYC06G009840.2, SOLYC09G075450.2

Subsystem: superpathway of glyoxylate cycle